Pathway: Tryptophan metabolism - Vibrio vulnificus MO6-24/O
KEGG pathway vvm00380
Organism: Vibrio vulnificus MO6-24/O (Prokaryotes > Bacteria > other Gammaproteobacteria > Vibrio)
Genes are placed on KEGG's reference pathway by orthology. The organism may not use every step.
Only part of this genome's gene assignments is listed here.
Class: Metabolism > Amino acid metabolism

Reactions:
L-Tryptophan => Indole. L-Tryptophan + H2O <=> Indole + Pyruvate + Ammonia (R00673, EC 4.1.99.1). Catalysed by tryptophanase: VVMO6_04222.
3-Hydroxyanthranilate => Cinnavalininate. 2 3-Hydroxyanthranilate + 4 Oxygen <=> Cinnavalininate + 2 Superoxide + 2 Hydrogen peroxide + 2 H+ (R02670, EC 1.11.1.21, 1.11.1.6). Catalysed by catalase: VVMO6_03249; catalase-peroxidase: VVMO6_01712.
2-Oxoadipate => Glutaryl-CoA. 2-Oxoadipate + CoA + NAD+ <=> Glutaryl-CoA + CO2 + NADH + H+ (R01933, EC 1.2.1.-). Catalysed by dihydrolipoyl dehydrogenase: VVMO6_00534; 2-oxoglutarate dehydrogenase E2 component (dihydrolipoamide succinyltransferase): VVMO6_02194.
Crotonoyl-CoA => (S)-3-Hydroxybutanoyl-CoA. (S)-3-Hydroxybutanoyl-CoA <=> Crotonoyl-CoA + H2O (R03026, EC 4.2.1.17). Catalysed by 3-hydroxyacyl-CoA dehydrogenase / enoyl-CoA hydratase / 3-hydroxybutyryl-CoA epimerase: VVMO6_00859; 3-hydroxyacyl-CoA dehydrogenase / enoyl-CoA hydratase / 3-hydroxybutyryl-CoA epimerase / enoyl-CoA isomerase: VVMO6_02953.
(S)-3-Hydroxybutanoyl-CoA => Acetoacetyl-CoA. (S)-3-Hydroxybutanoyl-CoA + NAD+ <=> Acetoacetyl-CoA + NADH + H+ (R01975, EC 1.1.1.35). Catalysed by 3-hydroxyacyl-CoA dehydrogenase / enoyl-CoA hydratase / 3-hydroxybutyryl-CoA epimerase: VVMO6_00859; 3-hydroxyacyl-CoA dehydrogenase / enoyl-CoA hydratase / 3-hydroxybutyryl-CoA epimerase / enoyl-CoA isomerase: VVMO6_02953.
Acetoacetyl-CoA => Acetyl-CoA. 2 Acetyl-CoA <=> CoA + Acetoacetyl-CoA (R00238, EC 2.3.1.9). Catalysed by acetyl-CoA C-acetyltransferase: VVMO6_03959, VVMO6_04114.
